D-Glutamine and D-glutamate metabolism in an organism or community that the file does not name
Subsystem of bin93.mdl (vicru93/Community-scale-metabolic-modelling-in-AD), a genome-scale metabolic model of an organism or community that the file does not name. It holds 3 reactions and 6 genes.
The model file names no subsystems; reactions are grouped by the subsystem or pathway that their identifiers have in BiGG, VMH, KEGG or MetaCyc, so a group may be only a fragment of its pathway.

1. UDP-N-acetylmuramate:L-alanine ligase (ADP-forming) (rxn02286_c0), EC 6.3.2.8
   ATP + L-Alanine + UDP-MurNAc => ADP + Phosphate + H+ + UDP-N-acetylmuramoyl-L-alanine  (cytosol)
   Genes: bin93.fa_assembly.RAST.CDS.1320 and bin93.fa_assembly.RAST.CDS.1320_mRNA
   Rhea 23373, 23375; KEGG R03193; MetaNetX MNXR138901, MNXR141024

2. UDP-N-acetylmuramoyl-L-alanine:D-glutamate ligase(ADP-forming) (rxn02008_c0), EC 6.3.2.9
   ATP + D-Glutamate + UDP-N-acetylmuramoyl-L-alanine => ADP + Phosphate + H+ + UDP-N-acetylmuramoyl-L-alanyl-D-glutamate  (cytosol)
   Genes: bin93.fa_assembly.RAST.CDS.1323 and bin93.fa_assembly.RAST.CDS.1323_mRNA
   Rhea 16432, 16430; KEGG R02783; MetaNetX MNXR138900, MNXR105038

3. glutamate racemase (rxn00193_c0), EC 5.1.1.3
   L-Glutamate <=> D-Glutamate  (cytosol)
   Genes: bin93.fa_assembly.RAST.CDS.660_mRNA and bin93.fa_assembly.RAST.CDS.660
   Rhea 12816; KEGG R00260; MetaNetX MNXR100288